# Cardiolipin Biosynthesis CL(20:4(5Z,8Z,11Z,14Z)/20:4(8Z,11Z,14Z,17Z)/22:0/22:0) (SMP0100024, PW101047)

Organism: Drosophila melanogaster
Category: Metabolic

## Summary
Cardiolipin (CL) is an important component of the inner mitochondrial membrane where it constitutes about 20% of the total lipid composition. It is essential for the optimal function of numerous enzymes that are involved in mitochondrial energy metabolism (Wikipedia). Cardiolipin biosynthesis occurs mainly in the mitochondria, but there also exists an alternative synthesis route for CDP-diacylglycerol that takes place in the endoplasmic reticulum. This second route may supplement this pathway. All membrane-localized enzymes are coloured dark green in the image. First, dihydroxyacetone phosphate (or glycerone phosphate) from glycolysis is used by the cytosolic enzyme glycerol-3-phosphate dehydrogenase [NAD(+)] to synthesize sn-glycerol 3-phosphate. Second, the mitochondrial outer membrane enzyme glycerol-3-phosphate acyltransferase esterifies an acyl-group to the sn-1 position of sn-glycerol 3-phosphate to form 1-acyl-sn-glycerol 3-phosphate (lysophosphatidic acid or LPA). Third, the enzyme 1-acyl-sn-glycerol-3-phosphate acyltransferase converts LPA into phosphatidic acid (PA or 1,2-diacyl-sn-glycerol 3-phosphate) by esterifying an acyl-group to the sn-2 position of the glycerol backbone. PA is then transferred to the inner mitochondrial membrane to continue cardiolipin synthesis. Fourth, magnesium-dependent phosphatidate cytidylyltransferase catalyzes the conversion of PA into CDP-diacylglycerol. Fifth, CDP-diacylglycerol--glycerol-3-phosphate 3-phosphatidyltransferase synthesizes phosphatidylglycerophosphate (PGP). Sixth, phosphatidylglycerophosphatase and protein-tyrosine phosphatase dephosphorylates PGP to form phosphatidylglycerol (PG). Last, cardiolipin synthase catalyzes the synthesis of cardiolipin by transferring a phosphatidyl group from a second CDP-diacylglycerol to PG. It requires a divalent metal cation cofactor.

## Steps
1. NADH + Dihydroxyacetone phosphate + Hydrogen Ion => NAD + Glycerol 3-phosphate; catalyst: Glycerol-3-phosphate dehydrogenase [NAD(+)], cytoplasmic (Gpdh)
2. Arachidonyl-CoA + Glycerol 3-phosphate => Coenzyme A + LPA(20:4(5Z,8Z,11Z,14Z)/0:0); catalyst: BcDNA.GH07066 (mino)
3. LPA(20:4(5Z,8Z,11Z,14Z)/0:0) + Eicosatetraenoyl-CoA => Coenzyme A + PA(20:4(5Z,8Z,11Z,14Z)/20:4(8Z,11Z,14Z,17Z)); catalyst: 1-acyl-sn-glycerol-3-phosphate acyltransferase (Agpat1)
4. Transport: PA(20:4(5Z,8Z,11Z,14Z)/20:4(8Z,11Z,14Z,17Z)) [Mitochondrial Outer Membrane] => PA(20:4(5Z,8Z,11Z,14Z)/20:4(8Z,11Z,14Z,17Z)) [Mitochondrial Inner Membrane]
5. Cytidine triphosphate + PA(20:4(5Z,8Z,11Z,14Z)/20:4(8Z,11Z,14Z,17Z)) => Pyrophosphate + CDP-DG(20:4(5Z,8Z,11Z,14Z)/20:4(8Z,11Z,14Z,17Z)); catalyst: Phosphatidate cytidylyltransferase (CdsA-RA); EC 2.7.7.41
6. Glycerol 3-phosphate + CDP-DG(20:4(5Z,8Z,11Z,14Z)/20:4(8Z,11Z,14Z,17Z)) => Cytidine monophosphate + PGP(20:4(5Z,8Z,11Z,14Z)/20:4(8Z,11Z,14Z,17Z)); catalyst: CDP-diacylglycerol--glycerol-3-phosphate 3-phosphatidyltransferase (PL D); EC 2.7.8.5
7. Water + PGP(20:4(5Z,8Z,11Z,14Z)/20:4(8Z,11Z,14Z,17Z)) => PG(20:4(5Z,8Z,11Z,14Z)/20:4(8Z,11Z,14Z,17Z)) + Phosphate; catalyst: Phosphatidylglycerophosphatase and protein-tyrosine phosphatase 1 (PTPMT1)
8. PG(20:4(5Z,8Z,11Z,14Z)/20:4(8Z,11Z,14Z,17Z)) + CDP-DG(22:0/22:0) => Cytidine monophosphate + CL(20:4(5Z,8Z,11Z,14Z)/20:4(8Z,11Z,14Z,17Z)/22:0/22:0); catalyst: Probable cardiolipin synthase (CMP-forming) (CLS)

## Linked pathways
Glycolysis via Dihydroxyacetone phosphate

## Proteins
Phosphatidate cytidylyltransferase (CdsA-RA, B6IDT4); BcDNA.GH07066 (mino, Q9Y137); 1-acyl-sn-glycerol-3-phosphate acyltransferase (Agpat1, Q9VYJ4); Glycerol-3-phosphate dehydrogenase [NAD(+)], cytoplasmic (Gpdh, Q9VML0); CDP-diacylglycerol--glycerol-3-phosphate 3-phosphatidyltransferase (PL D, Q9VE36); Phosphatidylglycerophosphatase and protein-tyrosine phosphatase 1 (PTPMT1, Q9VCI6); Probable cardiolipin synthase (CMP-forming) (CLS, Q9VBN4)

## Metabolites
Arachidonyl-CoA; CDP-DG(20:4(5Z,8Z,11Z,14Z)/20:4(8Z,11Z,14Z,17Z)); CDP-DG(22:0/22:0); CL(20:4(5Z,8Z,11Z,14Z)/20:4(8Z,11Z,14Z,17Z)/22:0/22:0); Coenzyme A; Cytidine monophosphate; Cytidine triphosphate; Dihydroxyacetone phosphate; Eicosatetraenoyl-CoA; Glycerol 3-phosphate; Hydrogen Ion; LPA(20:4(5Z,8Z,11Z,14Z)/0:0); NAD; NADH; PA(20:4(5Z,8Z,11Z,14Z)/20:4(8Z,11Z,14Z,17Z)); PG(20:4(5Z,8Z,11Z,14Z)/20:4(8Z,11Z,14Z,17Z)); PGP(20:4(5Z,8Z,11Z,14Z)/20:4(8Z,11Z,14Z,17Z)); Phosphate; Pyrophosphate; Water